# Other types of O-glycan biosynthesis - Paenibacillus sp. FSL P4-0081
KEGG pathway paen00514
Organism: Paenibacillus sp. FSL P4-0081 (Prokaryotes > Bacteria > Bacilli > Paenibacillus)
Genes are placed on KEGG's reference pathway by orthology. The organism may not use every step.
Class: Metabolism > Glycan biosynthesis and metabolism

Reactions:
  Dolichyl phosphate D-mannose + [Protein]-L-serine <=> Dolichyl phosphate + G13027 (R07620, EC 2.4.1.109). Catalysed by dolichyl-phosphate-mannose-protein mannosyltransferase: P40081_03660.
